Pyrimidine metabolism in Echinicola vietnamensis DSM 17526
Subsystem of KBase model GCF_000325705.1, a genome-scale metabolic model of Echinicola vietnamensis DSM 17526. It holds 38 reactions and 35 genes.
The model file names no subsystems; reactions are grouped by the subsystem or pathway that their identifiers have in BiGG, VMH, KEGG or MetaCyc, so a group may be only a fragment of its pathway.

- ATP + CMP + H+ <=> ADP + CDP in the cytosol. ATP:CMP phosphotransferase (EC 2.7.4.14, 2.7.4.25), encoded by ECHVI_RS09835. KEGG R00512.
- CDP + trdrd => H2O + dCDP + trdox in the cytosol. 2'-Deoxycytidine diphosphate:oxidized-thioredoxin 2'-oxidoreductase (EC 1.17.4.1), encoded by ECHVI_RS08695 or ECHVI_RS08690. KEGG R02024.
- ATP + dCDP <=> ADP + dCTP in the cytosol. ATP:dCDP phosphotransferase (EC 2.7.4.6), encoded by ECHVI_RS04825. KEGG R02326.
- ATP + H+ + dCMP <=> ADP + dCDP in the cytosol. ATP:dCMP phosphotransferase (EC 2.7.4.14, 2.7.4.25), encoded by ECHVI_RS09835. KEGG R01665.
- NADPH + H+ + trdox <=> NADP + trdrd in the cytosol. NADPH:oxidized-thioredoxin oxidoreductase (EC 1.6.4.5, 1.8.1.9), encoded by ECHVI_RS09820 and ECHVI_RS16730 and ECHVI_RS18515 and ECHVI_RS22795. KEGG R02016.
- UDP + trdrd => H2O + dUDP + trdox in the cytosol. 2'-Deoxyuridine 5'-diphosphate:oxidized-thioredoxin 2'-oxidoreductase (EC 1.17.4.1), encoded by ECHVI_RS08695 or ECHVI_RS08690. KEGG R02018.
- ATP + dUDP <=> ADP + dUTP in the cytosol. ATP:dUDP phosphotransferase (EC 2.7.4.6), encoded by ECHVI_RS04825. KEGG R02331.
- H2O + dUTP => PPi + 2 H+ + dUMP in the cytosol. dUTP nucleotidohydrolase (EC 3.6.1.19, 3.6.1.23), encoded by ECHVI_RS19800. KEGG R02100.
- ATP + Deoxyuridine <=> ADP + H+ + dUMP in the cytosol. ATP:deoxyuridine 5'-phosphotransferase (EC 2.7.1.21), encoded by ECHVI_RS07150. KEGG R02099.
- H2O + dUMP => Phosphate + Deoxyuridine in the cytosol. 2'-Deoxyuridine 5'-monophosphate phosphohydrolase (EC 3.1.3.5), encoded by ECHVI_RS16490. KEGG R02102.
- Phosphate + Deoxyuridine <=> Uracil + deoxyribose-1-phosphate in the cytosol. deoxyuridine:orthophosphate 2-deoxy-D-ribosyltransferase (EC 2.4.2.1, 2.4.2.23, 2.4.2.3), encoded by ECHVI_RS01485 and ECHVI_RS08820. KEGG R02484.
- Uracil + ribose-5-phosphate => H2O + Pseudouridine 5'-phosphate in the cytosol. uracil hydro-lyase (adding D-ribose 5-phosphate;pseudouridine-5'-phosphate-forming) (EC 3.2.-.-, 4.2.1.70), encoded by (ECHVI_RS14550 and ECHVI_RS15955 and ECHVI_RS08470) or (ECHVI_RS07640 and ECHVI_RS03485 and ECHVI_RS03110 and ECHVI_RS00225). KEGG R01055.
- Uracil + PRPP => PPi + H+ + UMP in the cytosol. UMP:diphosphate phospho-alpha-D-ribosyltransferase (EC 2.4.2.9), encoded by ECHVI_RS02885 and ECHVI_RS22700. KEGG R00966.
- GTP + Uridine <=> GDP + H+ + UMP in the cytosol. GTP:uridine 5'-phosphotransferase (EC 2.7.1.48), encoded by ECHVI_RS05755. KEGG R00968.
- ATP + Uridine <=> ADP + H+ + UMP in the cytosol. ATP:uridine 5'-phosphotransferase (EC 2.7.1.48), encoded by ECHVI_RS05755. KEGG R00964.
- ITP + Uridine <=> H+ + IDP + UMP in the cytosol. ITP:uridine 5'-phosphotransferase (EC 2.7.1.48), encoded by ECHVI_RS05755. KEGG R00970.
- ITP + Cytidine <=> CMP + H+ + IDP in the cytosol. ITP:cytidine 5'-phosphotransferase (EC 2.7.1.48), encoded by ECHVI_RS09835. KEGG R00962.
- Phosphate + Thymidine <=> Thymine + deoxyribose-1-phosphate in the cytosol. thymidine:phosphate deoxy-alpha-D-ribosyltransferase (EC 2.4.2.2, 2.4.2.4), encoded by ECHVI_RS15430. KEGG R01570.
- 5-10-Methylenetetrahydrofolate + dUMP => dTMP + Dihydrofolate in the cytosol. 5,10-Methylenetetrahydrofolate:dUMP C-methyltransferase (EC 2.1.1.45), encoded by ECHVI_RS13810. KEGG R02101.
- ATP + Thymidine <=> ADP + H+ + dTMP in the cytosol. ATP:thymidine 5'-phosphotransferase (EC 2.7.1.21), encoded by ECHVI_RS07150. KEGG R01567.
- ATP + H+ + dTMP => ADP + dTDP in the cytosol. ATP:dTMP phosphotransferase (EC 2.7.4.12, 2.7.4.13, 2.7.4.9), no gene assigned. KEGG R02094.
- ATP + dTDP <=> ADP + TTP in the cytosol. ATP:dTDP phosphotransferase (EC 2.7.4.6), encoded by ECHVI_RS04825. KEGG R02093.
- ATP + CDP <=> ADP + CTP in the cytosol. ATP:CDP phosphotransferase (EC 2.7.4.6), encoded by ECHVI_RS04825. KEGG R00570.
- ATP + NH3 + UTP <=> ADP + Phosphate + CTP + 2 H+ in the cytosol. UTP:ammonia ligase(ADP-forming) (EC 6.3.4.2), encoded by ECHVI_RS11695. KEGG R00571.
- H2O + H+ + Cytosine => NH3 + Uracil in the cytosol. Cytosine aminohydrolase (EC 3.5.4.1), encoded by ECHVI_RS13850. KEGG R00974.
- PRPP + Orotate => PPi + H+ + Orotidylic acid in the cytosol. Orotidine-5'-phosphate:diphosphate phospho-alpha-D-ribosyl-transferase (EC 2.4.2.10), encoded by ECHVI_RS10815. KEGG R01870.
- H+ + Orotidylic acid => CO2 + UMP in the cytosol. orotidine-5'-phosphate carboxy-lyase (UMP-forming) (EC 4.1.1.23), encoded by ECHVI_RS08840. KEGG R00965.
- H2O + S-Dihydroorotate <=> H+ + N-Carbamoyl-L-aspartate in the cytosol. (S)-Dihydroorotate amidohydrolase (EC 3.5.2.3), encoded by ECHVI_RS03620 and ECHVI_RS22515. KEGG R01993.
- GTP + Cytidine <=> GDP + CMP + H+ in the cytosol. GTP:cytidine 5'-phosphotransferase (EC 2.7.1.-, 2.7.1.48), encoded by ECHVI_RS05755. KEGG R00517.
- H2O + H+ + 5-Methylcytosine => NH3 + Thymine in the cytosol. 5-Methylcytosine aminohydrolase (EC 3.5.4.1), encoded by ECHVI_RS13850. KEGG R01411.
- H2O + 2 ATP + L-Glutamine + H2CO3 => 2 ADP + Phosphate + L-Glutamate + 2 H+ + Carbamoylphosphate in the cytosol. hydrogen-carbonate:L-glutamine amido-ligase (ADP-forming, carbamate-phosphorylating) (EC 6.3.5.5), encoded by ECHVI_RS01105 and ECHVI_RS03720. KEGG R00575.
- L-Aspartate + Carbamoylphosphate => Phosphate + H+ + N-Carbamoyl-L-aspartate in the cytosol. Carbamoyl-phosphate:L-aspartate carbamoyltransferase (EC 2.1.3.2), encoded by ECHVI_RS22695. KEGG R01397.
- ATP + Cytidine <=> ADP + CMP + H+ in the cytosol. ATP:cytidine 5'-phosphotransferase (EC 2.7.1.-, 2.7.1.213, 2.7.1.48), encoded by ECHVI_RS05755. KEGG R00513.
- H2O + H+ + Deoxycytidine => NH3 + Deoxyuridine in the cytosol. Deoxycytidine aminohydrolase (EC 3.5.4.14, 3.5.4.5), encoded by ECHVI_RS08905. KEGG R02485.
- H2O + H+ + Cytidine <=> NH3 + Uridine in the cytosol. Cytidine aminohydrolase (EC 3.5.4.5), encoded by ECHVI_RS08905. KEGG R01878.
- ATP + UDP <=> ADP + UTP in the cytosol. ATP:UDP phosphotransferase (EC 2.7.4.6), encoded by ECHVI_RS04825. KEGG R00156.
- H2O + ATP + L-Glutamine + UTP => ADP + Phosphate + L-Glutamate + CTP + 2 H+ in the cytosol. UTP:L-glutamine amido-ligase (ADP-forming) (EC 6.3.4.2), encoded by ECHVI_RS11695. KEGG R00573.
- UTP + Cytidine <=> UDP + CMP + H+ in the cytosol. UTP:cytidine 5'-phosphotransferase (EC 2.7.1.48), encoded by ECHVI_RS05755. KEGG R00516.